PlantCoreMetabolism v2.0.0 (cropsinsilico/tissue-specific-FBA-models): superpathwayofglyoxylatecycle
Organism: an organism or community that the file does not name
9 reactions.

- H2O + Fumarate ⇌ L-Malate in the cytoplasm. FUMHYDR-RXN:Fumarate hydratase (EC 4.2.1.2), no gene assigned.
- L-Malate + NAD ⇌ OXALACETIC_ACID + H+ + NADH in the cytoplasm. MALATE-DEH-RXN:Malate dehydrogenase (EC 1.1.1.37), no gene assigned.
- 0.35 aATP + 0.15 H+ + OXALACETIC_ACID + 0.65 ATP → 0.5 ADP + 0.5 aADP + PHOSPHO-ENOL-PYRUVATE + CARBON-DIOXIDE in the cytoplasm. PEPCARBOXYKIN-RXN:Phosphoenolpyruvate carboxykinase (ATP) (EC 4.1.1.49), no gene assigned.
- Succinate [mitochondrion] + UBIQUINONE [mitochondrion innermembrane interacting with cristal space] → UBIQUINOL [mitochondrion innermembrane interacting with cristal space] + Fumarate [mitochondrion]. SUCCINATE-DEHYDROGENASE-UBIQUINONE-RXN:Succinate dehydrogenase (ubiquinone) (EC 1.3.5.1), no gene assigned.
- H2O + Fumarate ⇌ L-Malate in the mitochondrion. FUMHYDR-RXN:Fumarate hydratase (EC 4.2.1.2), no gene assigned.
- L-Malate + NAD ⇌ H+ + NADH + OXALACETIC_ACID in the mitochondrion. MALATE-DEH-RXN:Malate dehydrogenase (EC 1.1.1.37), no gene assigned.
- NAD + L-Malate ⇌ NADH + H+ + OXALACETIC_ACID in the plastid. MALATE-DEH-RXN:Malate dehydrogenase (EC 1.1.1.37), no gene assigned.
- L-Malate + NAD ⇌ OXALACETIC_ACID + NADH + H+ in the peroxisome. MALATE-DEH-RXN:Malate dehydrogenase (EC 1.1.1.37), no gene assigned.
- UBIQUINONE [mitochondrion innermembrane interacting with inter membrane space] + Succinate [mitochondrion] → Fumarate [mitochondrion] + UBIQUINOL [mitochondrion innermembrane interacting with inter membrane space]. SUCCINATE-DEHYDROGENASE-UBIQUINONE-RXN:Succinate dehydrogenase (ubiquinone) (EC 1.3.5.1), no gene assigned.